Cardiolipin Biosynthesis CL(13:0/15:0/18:0/21:0) (SMP0303940)

Organism: Mus musculus
Category: Metabolite Pathway / Metabolic

Summary
Cardiolipin (CL) is an important component of the inner mitochondrial membrane where it constitutes about 20% of the total lipid composition. It is essential for the optimal function of numerous enzymes that are involved in mitochondrial energy metabolism (Wikipedia). Cardiolipin biosynthesis occurs mainly in the mitochondria, but there also exists an alternative synthesis route for CDP-diacylglycerol that takes place in the endoplasmic reticulum. This second route may supplement this pathway. All membrane-localized enzymes are coloured dark green in the image. First, dihydroxyacetone phosphate (or glycerone phosphate) from glycolysis is used by the cytosolic enzyme glycerol-3-phosphate dehydrogenase [NAD(+)] to synthesize sn-glycerol 3-phosphate. Second, the mitochondrial outer membrane enzyme glycerol-3-phosphate acyltransferase esterifies an acyl-group to the sn-1 position of sn-glycerol 3-phosphate to form 1-acyl-sn-glycerol 3-phosphate (lysophosphatidic acid or LPA). Third, the enzyme 1-acyl-sn-glycerol-3-phosphate acyltransferase converts LPA into phosphatidic acid (PA or 1,2-diacyl-sn-glycerol 3-phosphate) by esterifying an acyl-group to the sn-2 position of the glycerol backbone. PA is then transferred to the inner mitochondrial membrane to continue cardiolipin synthesis. Fourth, magnesium-dependent phosphatidate cytidylyltransferase catalyzes the conversion of PA into CDP-diacylglycerol. Fifth, CDP-diacylglycerol--glycerol-3-phosphate 3-phosphatidyltransferase synthesizes phosphatidylglycerophosphate (PGP). Sixth, phosphatidylglycerophosphatase and protein-tyrosine phosphatase dephosphorylates PGP to form phosphatidylglycerol (PG). Last, cardiolipin synthase catalyzes the synthesis of cardiolipin by transferring a phosphatidyl group from a second CDP-diacylglycerol to PG. It requires a divalent metal cation cofactor.

References
PMID 3027100, PMID 3755721, PMID 3015943, PMID 1721057, PMID 16682971, PMID 16141072